One subsystem of AGORA2 Myroides odoratimimus CCUG 12901, a genome-scale metabolic model of Myroides odoratimimus CCUG 12901, version 2.01: 5 reactions and 4 genes.
Reactions are grouped by the subsystem they have in other AGORA2 strains.

- N(2)-acetyl-L-ornithine + H2O <-> Acetate + Ornithine in the cytoplasm. Acetylornithine deacetylase, reversible (EC 3.5.1.14, 3.5.1.16), encoded by HMPREF9714_RS00210.
- Carbamoyl phosphate + Ornithine <-> L-citrulline + H+ + phosphate in the cytoplasm. ornithine carbamoyltransferase (EC 2.1.3.3), encoded by HMPREF9714_RS00220.
- 2-acetamido-5-oxopentanoate + NADP+ + phosphate <-> N-acetyl-L-gamma-glutamyl phosphate(3-) + H+ + NADPH in the cytoplasm. N-acetyl-g-glutamyl-phosphate reductase (EC 1.2.1.38), encoded by HMPREF9714_RS00230.
- L-arginine + H2O -> Ornithine + Urea in the cytoplasm. Arginase (EC 3.5.3.1), encoded by HMPREF9714_RS09530.
- L-Glutamate 5-semialdehyde -> 1-Pyrroline-5-carboxylate + H2O + H+ in the cytoplasm. L-Glutamate 5-Semialdehyde Dehydratase (Spontaneous), no gene assigned.

Subsystem: Urea cycle